One subsystem of EMBL GEMs Barnesiella viscericola DSM 18177 C46 DSM 18177, a genome-scale metabolic model of Barnesiella viscericola DSM 18177 C46 DSM 18177: 3 reactions and 1 gene.
The model file names no subsystems; reactions are grouped by the subsystem or pathway that their identifiers have in BiGG, VMH, KEGG or MetaCyc, so a group may be only a fragment of its pathway.

1. Mannase
   H2O + Mannotetraose → D-Mannose + Mannotriose (beta-1,4)  (cytosol)
   Genes: BARVI_RS06220 [WP_025278416_1]

2. Mannase
   H2O + Mannotriose (beta-1,4) → D-Mannose + Mannobiose (beta-1,4)  (cytosol)
   Genes: BARVI_RS06220 [WP_025278416_1]

3. Mannase
   H2O + Mannobiose (beta-1,4) → 2 D-Mannose  (cytosol)
   Genes: BARVI_RS06220 [WP_025278416_1]

Subsystem: Mannan Metabolism